One subsystem of Path2Models BMID000000141549, a genome-scale metabolic model of Aquifex aeolicus (strain VF5): 5 reactions and 2 genes.
The model assigns no subsystems; reactions are grouped by the KEGG pathway of their KEGG reaction, so a group may be only a fragment of its pathway. Arrows are two-way because the pipeline did not curate directions.

- H(+) + NADH(2-) + trans-3-Chloroallyl aldehyde <-> 3-chloroprop-2-en-1-ol + NAD(+) in the intracellular. trans-3-Chloro-2-propene-1-ol:NAD+ oxidoreductase (EC 1.1.1.1), encoded by aq_1240. KEGG R05233.
- H(+) + NADH(2-) + cis-3-Chloroallyl aldehyde <-> cis-3-chloroprop-2-en-1-ol + NAD(+) in the intracellular. cis-3-chloro-2-propene-1-ol:NAD+ oxidoreductase (EC 1.1.1.1), encoded by aq_1240. KEGG R05234.
- 2 H(+) + NADH(2-) + chloroacetate <-> chloroacetaldehyde + H2O + NAD(+) in the intracellular. Chloroacetaldehyde:NAD+ oxidoreductase (EC 1.2.1.-, 1.2.1.3), encoded by aq_186. KEGG R05286.
- H2O + trans-3-Chloroallyl aldehyde <-> 2 H(+) + 3-chloroacrylate in the intracellular. R05237 (EC 1.2.1.3), encoded by aq_186. KEGG R05237.
- H2O + cis-3-Chloroallyl aldehyde <-> 2 H(+) + cis-3-Chloroacrylic acid in the intracellular. R05238 (EC 1.2.1.3), encoded by aq_186. KEGG R05238.

Subsystem: Chloroalkane and chloroalkene degradation